Fatty acid degradation - Salmonella enterica subsp. enterica serovar Dublin
KEGG pathway sed00071
Organism: Salmonella enterica subsp. enterica serovar Dublin (Prokaryotes > Bacteria > Enterobacteria > Salmonella)
Derived from the reference map by orthology, which does not show that the pathway is active here.
Class: Metabolism > Lipid metabolism

## beta-Oxidation (module M00087, complete in this genome)
1. Palmitoyl-CoA => trans-Hexadec-2-enoyl-CoA. Palmitoyl-CoA + FAD <=> trans-Hexadec-2-enoyl-CoA + FADH2 (R01279, EC 1.3.8.7). Catalysed by acyl-CoA dehydrogenase: SeD_A0960.
2. trans-Hexadec-2-enoyl-CoA <=> (S)-3-Hydroxyhexadecanoyl-CoA. (S)-3-Hydroxyhexadecanoyl-CoA <=> trans-Hexadec-2-enoyl-CoA + H2O (R04738, EC 4.2.1.17). Catalysed by 3-hydroxyacyl-CoA dehydrogenase / enoyl-CoA hydratase / 3-hydroxybutyryl-CoA epimerase: fadJ (SeD_A2742); 3-hydroxyacyl-CoA dehydrogenase / enoyl-CoA hydratase / 3-hydroxybutyryl-CoA epimerase / enoyl-CoA isomerase: fadB (SeD_A4369).
3. (S)-3-Hydroxyhexadecanoyl-CoA <=> 3-Oxopalmitoyl-CoA. (S)-3-Hydroxyhexadecanoyl-CoA + NAD+ <=> 3-Oxopalmitoyl-CoA + NADH + H+ (R04737, EC 1.1.1.35). Catalysed by 3-hydroxyacyl-CoA dehydrogenase / enoyl-CoA hydratase / 3-hydroxybutyryl-CoA epimerase: fadJ; 3-hydroxyacyl-CoA dehydrogenase / enoyl-CoA hydratase / 3-hydroxybutyryl-CoA epimerase / enoyl-CoA isomerase: fadB.
4. 3-Oxopalmitoyl-CoA <=> Tetradecanoyl-CoA + Acetyl-CoA. Tetradecanoyl-CoA + Acetyl-CoA <=> CoA + 3-Oxopalmitoyl-CoA (R03991, EC 2.3.1.16). Catalysed by acetyl-CoA acyltransferase: fadI (SeD_A2743), fadA (SeD_A4368).
5. Tetradecanoyl-CoA => trans-Tetradec-2-enoyl-CoA. Tetradecanoyl-CoA + FAD <=> trans-Tetradec-2-enoyl-CoA + FADH2 (R03990, EC 1.3.8.7). Catalysed by acyl-CoA dehydrogenase: SeD_A0960.
6. trans-Tetradec-2-enoyl-CoA <=> (S)-3-Hydroxytetradecanoyl-CoA. (S)-3-Hydroxytetradecanoyl-CoA <=> trans-Tetradec-2-enoyl-CoA + H2O (R04740, EC 4.2.1.17). Catalysed by 3-hydroxyacyl-CoA dehydrogenase / enoyl-CoA hydratase / 3-hydroxybutyryl-CoA epimerase: fadJ; 3-hydroxyacyl-CoA dehydrogenase / enoyl-CoA hydratase / 3-hydroxybutyryl-CoA epimerase / enoyl-CoA isomerase: fadB.
7. (S)-3-Hydroxytetradecanoyl-CoA <=> 3-Oxotetradecanoyl-CoA. (S)-3-Hydroxytetradecanoyl-CoA + NAD+ <=> 3-Oxotetradecanoyl-CoA + NADH (R04739, EC 1.1.1.35). Catalysed by 3-hydroxyacyl-CoA dehydrogenase / enoyl-CoA hydratase / 3-hydroxybutyryl-CoA epimerase: fadJ; 3-hydroxyacyl-CoA dehydrogenase / enoyl-CoA hydratase / 3-hydroxybutyryl-CoA epimerase / enoyl-CoA isomerase: fadB.
8. 3-Oxotetradecanoyl-CoA <=> Lauroyl-CoA + Acetyl-CoA. Lauroyl-CoA + Acetyl-CoA <=> CoA + 3-Oxotetradecanoyl-CoA (R03858, EC 2.3.1.16). Catalysed by acetyl-CoA acyltransferase: fadI, fadA.
9. Lauroyl-CoA => 2-trans-Dodecenoyl-CoA. Lauroyl-CoA + FAD <=> 2-trans-Dodecenoyl-CoA + FADH2 (R03857, EC 1.3.8.7). Catalysed by acyl-CoA dehydrogenase: SeD_A0960.
10. 2-trans-Dodecenoyl-CoA <=> (S)-3-Hydroxydodecanoyl-CoA. (S)-3-Hydroxydodecanoyl-CoA <=> 2-trans-Dodecenoyl-CoA + H2O (R04170, EC 4.2.1.17). Catalysed by 3-hydroxyacyl-CoA dehydrogenase / enoyl-CoA hydratase / 3-hydroxybutyryl-CoA epimerase: fadJ; 3-hydroxyacyl-CoA dehydrogenase / enoyl-CoA hydratase / 3-hydroxybutyryl-CoA epimerase / enoyl-CoA isomerase: fadB.
11. (S)-3-Hydroxydodecanoyl-CoA <=> 3-Oxododecanoyl-CoA. (S)-3-Hydroxydodecanoyl-CoA + NAD+ <=> 3-Oxododecanoyl-CoA + NADH + H+ (R04741, EC 1.1.1.35). Catalysed by 3-hydroxyacyl-CoA dehydrogenase / enoyl-CoA hydratase / 3-hydroxybutyryl-CoA epimerase: fadJ; 3-hydroxyacyl-CoA dehydrogenase / enoyl-CoA hydratase / 3-hydroxybutyryl-CoA epimerase / enoyl-CoA isomerase: fadB.
12. 3-Oxododecanoyl-CoA <=> Decanoyl-CoA + Acetyl-CoA. Decanoyl-CoA + Acetyl-CoA <=> CoA + 3-Oxododecanoyl-CoA (R04742, EC 2.3.1.16). Catalysed by acetyl-CoA acyltransferase: fadI, fadA.
13. Decanoyl-CoA => trans-Dec-2-enoyl-CoA. Decanoyl-CoA + FAD <=> trans-Dec-2-enoyl-CoA + FADH2 (R04754, EC 1.3.8.7). Catalysed by acyl-CoA dehydrogenase: SeD_A0960.
14. trans-Dec-2-enoyl-CoA <=> (S)-Hydroxydecanoyl-CoA. (S)-Hydroxydecanoyl-CoA <=> trans-Dec-2-enoyl-CoA + H2O (R04744, EC 4.2.1.17). Catalysed by 3-hydroxyacyl-CoA dehydrogenase / enoyl-CoA hydratase / 3-hydroxybutyryl-CoA epimerase: fadJ; 3-hydroxyacyl-CoA dehydrogenase / enoyl-CoA hydratase / 3-hydroxybutyryl-CoA epimerase / enoyl-CoA isomerase: fadB.
15. (S)-Hydroxydecanoyl-CoA <=> 3-Oxodecanoyl-CoA. Reaction R04743. No gene is listed for this step.
16. 3-Oxodecanoyl-CoA <=> Octanoyl-CoA + Acetyl-CoA. Octanoyl-CoA + Acetyl-CoA <=> CoA + 3-Oxodecanoyl-CoA (R03778, EC 2.3.1.16). Catalysed by acetyl-CoA acyltransferase: fadI, fadA.
17. Octanoyl-CoA => trans-Oct-2-enoyl-CoA. Octanoyl-CoA + FAD <=> trans-Oct-2-enoyl-CoA + FADH2 (R03777, EC 1.3.8.7). Catalysed by acyl-CoA dehydrogenase: SeD_A0960.
18. trans-Oct-2-enoyl-CoA <=> (S)-3-Hydroxyoctanoyl-CoA. (S)-3-Hydroxyoctanoyl-CoA <=> trans-Oct-2-enoyl-CoA + H2O (R04746, EC 4.2.1.17). Catalysed by 3-hydroxyacyl-CoA dehydrogenase / enoyl-CoA hydratase / 3-hydroxybutyryl-CoA epimerase: fadJ; 3-hydroxyacyl-CoA dehydrogenase / enoyl-CoA hydratase / 3-hydroxybutyryl-CoA epimerase / enoyl-CoA isomerase: fadB.
19. (S)-3-Hydroxyoctanoyl-CoA <=> 3-Oxooctanoyl-CoA. (S)-3-Hydroxyoctanoyl-CoA + NAD+ <=> 3-Oxooctanoyl-CoA + NADH + H+ (R04745, EC 1.1.1.35). Catalysed by 3-hydroxyacyl-CoA dehydrogenase / enoyl-CoA hydratase / 3-hydroxybutyryl-CoA epimerase: fadJ; 3-hydroxyacyl-CoA dehydrogenase / enoyl-CoA hydratase / 3-hydroxybutyryl-CoA epimerase / enoyl-CoA isomerase: fadB.
20. 3-Oxooctanoyl-CoA <=> Hexanoyl-CoA + Acetyl-CoA. Hexanoyl-CoA + Acetyl-CoA <=> CoA + 3-Oxooctanoyl-CoA (R04747, EC 2.3.1.16). Catalysed by acetyl-CoA acyltransferase: fadI, fadA.
21. Hexanoyl-CoA => trans-Hex-2-enoyl-CoA. Hexanoyl-CoA + FAD <=> trans-Hex-2-enoyl-CoA + FADH2 (R04751, EC 1.3.8.7). Catalysed by acyl-CoA dehydrogenase: SeD_A0960.
22. trans-Hex-2-enoyl-CoA <=> (S)-Hydroxyhexanoyl-CoA. (S)-Hydroxyhexanoyl-CoA <=> trans-Hex-2-enoyl-CoA + H2O (R04749, EC 4.2.1.17). Catalysed by 3-hydroxyacyl-CoA dehydrogenase / enoyl-CoA hydratase / 3-hydroxybutyryl-CoA epimerase: fadJ; 3-hydroxyacyl-CoA dehydrogenase / enoyl-CoA hydratase / 3-hydroxybutyryl-CoA epimerase / enoyl-CoA isomerase: fadB.
23. (S)-Hydroxyhexanoyl-CoA <=> 3-Oxohexanoyl-CoA. (S)-Hydroxyhexanoyl-CoA + NAD+ <=> 3-Oxohexanoyl-CoA + NADH + H+ (R04748, EC 1.1.1.35). Catalysed by 3-hydroxyacyl-CoA dehydrogenase / enoyl-CoA hydratase / 3-hydroxybutyryl-CoA epimerase: fadJ; 3-hydroxyacyl-CoA dehydrogenase / enoyl-CoA hydratase / 3-hydroxybutyryl-CoA epimerase / enoyl-CoA isomerase: fadB.
24. 3-Oxohexanoyl-CoA <=> Butanoyl-CoA + Acetyl-CoA. Acetyl-CoA + Butanoyl-CoA <=> CoA + 3-Oxohexanoyl-CoA (R01177, EC 2.3.1.16, 2.3.1.9). Catalysed by acetyl-CoA C-acetyltransferase: SeD_A3352; acetyl-CoA acyltransferase: fadI, fadA.
25. Butanoyl-CoA => Crotonoyl-CoA. Butanoyl-CoA + FAD <=> FADH2 + Crotonoyl-CoA (R01175, EC 1.3.8.7). Catalysed by acyl-CoA dehydrogenase: SeD_A0960.
26. Crotonoyl-CoA <=> (S)-3-Hydroxybutanoyl-CoA. (S)-3-Hydroxybutanoyl-CoA <=> Crotonoyl-CoA + H2O (R03026, EC 4.2.1.17). Catalysed by 3-hydroxyacyl-CoA dehydrogenase / enoyl-CoA hydratase / 3-hydroxybutyryl-CoA epimerase: fadJ; 3-hydroxyacyl-CoA dehydrogenase / enoyl-CoA hydratase / 3-hydroxybutyryl-CoA epimerase / enoyl-CoA isomerase: fadB.
27. (S)-3-Hydroxybutanoyl-CoA <=> Acetoacetyl-CoA. (S)-3-Hydroxybutanoyl-CoA + NAD+ <=> Acetoacetyl-CoA + NADH + H+ (R01975, EC 1.1.1.35). Catalysed by 3-hydroxyacyl-CoA dehydrogenase / enoyl-CoA hydratase / 3-hydroxybutyryl-CoA epimerase: fadJ; 3-hydroxyacyl-CoA dehydrogenase / enoyl-CoA hydratase / 3-hydroxybutyryl-CoA epimerase / enoyl-CoA isomerase: fadB.
28. Acetoacetyl-CoA <=> Acetyl-CoA. 2 Acetyl-CoA <=> CoA + Acetoacetyl-CoA (R00238, EC 2.3.1.16, 2.3.1.9). Catalysed by acetyl-CoA C-acetyltransferase: SeD_A3352; acetyl-CoA acyltransferase: fadI, fadA.

## Further reactions
  Hexadecanoic acid <=> Palmitoyl-CoA. ATP + Hexadecanoic acid + CoA <=> AMP + Palmitoyl-CoA + Diphosphate (R01280, EC 6.2.1.3). Catalysed by long-chain-fatty-acid---CoA ligase: SeD_A1498.
  (S)-3-Hydroxybutanoyl-CoA <=> (R)-3-Hydroxybutanoyl-CoA (R03276, EC 5.1.2.3). Catalysed by 3-hydroxyacyl-CoA dehydrogenase / enoyl-CoA hydratase / 3-hydroxybutyryl-CoA epimerase: fadJ; 3-hydroxyacyl-CoA dehydrogenase / enoyl-CoA hydratase / 3-hydroxybutyryl-CoA epimerase / enoyl-CoA isomerase: fadB.
  Acyl-carrier protein + Long-chain fatty acid <=> Long-chain acyl-[acyl-carrier protein]. ATP + Long-chain fatty acid + Acyl-carrier protein <=> AMP + Diphosphate + Long-chain acyl-[acyl-carrier protein] (R01406, EC 6.2.1.20). Catalysed by acyl-[acyl-carrier-protein]-phospholipid O-acyltransferase / long-chain-fatty-acid--[acyl-carrier-protein] ligase: SeD_A3338.
  cis,cis-3,6-Dodecadienoyl-CoA <=> trans,cis-Lauro-2,6-dienoyl-CoA (R04756, EC 5.3.3.8). Catalysed by 3-hydroxyacyl-CoA dehydrogenase / enoyl-CoA hydratase / 3-hydroxybutyryl-CoA epimerase / enoyl-CoA isomerase: fadB.
  Primary alcohol <=> Aldehyde. Primary alcohol + NAD+ <=> Aldehyde + NADH + H+ (R00623, EC 1.1.1.1). Catalysed by alcohol dehydrogenase: fucO (SeD_A4439); S-(hydroxymethyl)glutathione dehydrogenase / alcohol dehydrogenase: SeD_A1715; acetaldehyde dehydrogenase / alcohol dehydrogenase: adhE (SeD_A1579); alcohol dehydrogenase, propanol-preferring: SeD_A1776.

## Modules complete in this genome
  beta-Oxidation, acyl-CoA synthesis (M00086)
  beta-Oxidation (M00087)
